BiGGr 562_15191: Transport (part 1 of 2)
Organism: Escherichia coli (genome 562.15191)
132 reactions and 107 genes.
The model file names no subsystems; reactions are grouped by the subsystem or pathway that their identifiers have in BiGG, VMH, KEGG or MetaCyc, so a group may be only a fragment of its pathway.

1. N-acetylmuramate transport via diffusion (extracellular to periplasm) (__Ecoli_panGEMs__ACMUMtex)
   N-Acetylmuramate [extracellular space] → N-Acetylmuramate [periplasm]
   Genes: GHDKKOLI_00261 or GHDKKOLI_01088 or GHDKKOLI_01636 or GHDKKOLI_02483

2. N-acetylmuramate transport via PEP:Pyr PTS (periplasm) (__Ecoli_panGEMs__ACMUMptspp)
   N-Acetylmuramate [periplasm] + phosphonatoenolpyruvate [cytosol] → N-acetyl-beta-muramate 6-phosphate [cytosol] + pyruvate [cytosol]
   Genes: GHDKKOLI_02671 and GHDKKOLI_02670 and GHDKKOLI_02669 and GHDKKOLI_02683

3. Nitrate reductase (Ubiquinol-8) (__Ecoli_panGEMs__NO3R1bpp)
   nitrate [periplasm] + ubiquinol-8 [cytosol] → water [periplasm] + nitrite [periplasm] + ubiquinone-8 [cytosol]
   Genes: GHDKKOLI_02472 and GHDKKOLI_02469 and GHDKKOLI_02471 and GHDKKOLI_02473 and GHDKKOLI_02470

4. Nitrite Reductase (Menaquinole-8, periplasm) (__Ecoli_panGEMs__NTRIR4pp)
   2 hydron [periplasm] + 3 menaquinol-8 [cytosol] + nitrite [periplasm] → 2 water [periplasm] + 3 menaquinone-8 [cytosol] + ammonium [periplasm]
   Genes: GHDKKOLI_04417 and GHDKKOLI_04418 and GHDKKOLI_04419 and GHDKKOLI_04420

5. DsbA protein reoxidation reaction (anaerobic) (__Ecoli_panGEMs__DSBAO2)
   Periplasmic protein disulfide isomerase I (reduced) [periplasm] + menaquinone-8 [cytosol] → Periplasmic protein disulfide isomerase I (oxidized) [periplasm] + menaquinol-8 [cytosol]
   Genes: GHDKKOLI_01384 and GHDKKOLI_04198

6. Nitrate reductase (Menaquinol-8) (periplasm) (__Ecoli_panGEMs__NO3R2pp)
   2 hydron [cytosol] + menaquinol-8 [cytosol] + nitrate [cytosol] → water [cytosol] + 2 hydron [periplasm] + menaquinone-8 [cytosol] + nitrite [cytosol]
   Genes: (GHDKKOLI_01725 and GHDKKOLI_01726 and GHDKKOLI_01724 and GHDKKOLI_01723) or (GHDKKOLI_01429 and GHDKKOLI_01432 and GHDKKOLI_01431 and GHDKKOLI_01430)

7. thymidine transport in via proton symport (periplasm) (THMDt2pp:2)
   hydron [periplasm] + thymidine [periplasm] ⇌ hydron [cytosol] + thymidine [cytosol]
   Genes: GHDKKOLI_02659

8. adenosine transport in via proton symport (periplasm) (ADNt2pp:2)
   adenosine [periplasm] + hydron [periplasm] ⇌ adenosine [cytosol] + hydron [cytosol]
   Genes: GHDKKOLI_02659

9. cytidine transport in via proton symport (periplasm) (CYTDt2pp:2)
   cytidine [periplasm] + hydron [periplasm] ⇌ cytidine [cytosol] + hydron [cytosol]
   Genes: GHDKKOLI_02659

10. Nitrate reductase (Ubiquinol-8) (periplasm) (__Ecoli_panGEMs__NO3R1pp)
   2 hydron [cytosol] + nitrate [cytosol] + ubiquinol-8 [cytosol] → water [cytosol] + 2 hydron [periplasm] + nitrite [cytosol] + ubiquinone-8 [cytosol]
   Genes: (GHDKKOLI_01725 and GHDKKOLI_01726 and GHDKKOLI_01724 and GHDKKOLI_01723) or (GHDKKOLI_01429 and GHDKKOLI_01432 and GHDKKOLI_01431 and GHDKKOLI_01430)

11. Coprogen transport via ton system (extracellular) (__Ecoli_panGEMs__CPGNtonex)
   Coprogen [extracellular space] + hydron [periplasm] → Coprogen [periplasm] + hydron [cytosol]
   Genes: GHDKKOLI_01302 and GHDKKOLI_01459 and GHDKKOLI_03315 and GHDKKOLI_03316

12. Coprogen transport via ABC system (periplasm) (__Ecoli_panGEMs__CPGNabcpp)
   ATP(4-) [cytosol] + Coprogen [periplasm] + water [cytosol] → ADP(3-) [cytosol] + Coprogen [cytosol] + hydron [cytosol] + hydrogenphosphate [cytosol]
   Genes: GHDKKOLI_00148 and GHDKKOLI_00150 and GHDKKOLI_00149

13. Ferric-dicitrate transport via ton system (extracellular) (__Ecoli_panGEMs__FE3DCITtonex)
   Fe(III)dicitrate [extracellular space] + hydron [periplasm] → Fe(III)dicitrate [periplasm] + hydron [cytosol]
   Genes: GHDKKOLI_01459 and GHDKKOLI_03315 and GHDKKOLI_03316 and GHDKKOLI_04743

14. Iron transport from ferric-dicitrate via ABC system (periplasm) (__Ecoli_panGEMs__FE3DCITabcpp)
   ATP(4-) [cytosol] + Fe(III)dicitrate [periplasm] + water [cytosol] → ADP(3-) [cytosol] + 2 citrate(3-) [cytosol] + iron(3+) [cytosol] + hydron [cytosol] + hydrogenphosphate [cytosol]
   Genes: GHDKKOLI_04739 and GHDKKOLI_04740 and GHDKKOLI_04741 and GHDKKOLI_04742

15. Fe-enterobactin transport via ton system (extracellular) (__Ecoli_panGEMs__FEENTERtonex)
   Fe-enterobactin [extracellular space] + hydron [periplasm] → Fe-enterobactin [periplasm] + hydron [cytosol]
   Genes: GHDKKOLI_00644 and GHDKKOLI_01459 and GHDKKOLI_03315 and GHDKKOLI_03316

16. Fe-enterobactin transport via ABC system (periplasm) (__Ecoli_panGEMs__FEENTERabcpp)
   ATP(4-) [cytosol] + Fe-enterobactin [periplasm] + water [cytosol] → ADP(3-) [cytosol] + Fe-enterobactin [cytosol] + hydron [cytosol] + hydrogenphosphate [cytosol]
   Genes: GHDKKOLI_00650 and GHDKKOLI_00653 and GHDKKOLI_00651 and GHDKKOLI_00649

17. Ferroxamine (minus Fe3) secretion (to extracellular) (__Ecoli_panGEMs__FEOXAMUtex)
   Ferroxamine minus Fe(3) [periplasm] + hydron [periplasm] → Ferroxamine minus Fe(3) [extracellular space] + hydron [cytosol]

18. Fe(III)hydroxamate unloaded secretion (extracellular) (__Ecoli_panGEMs__FE3HOXUtpp)
   Fe(III)hydoxamate, unloaded [periplasm] + hydron [periplasm] → Fe(III)hydoxamate, unloaded [extracellular space] + hydron [cytosol]

19. Ferroxamine (minus Fe3) secretion (to periplasm) (__Ecoli_panGEMs__FEOXAMUtpp)
   Ferroxamine minus Fe(3) [cytosol] + hydron [periplasm] → Ferroxamine minus Fe(3) [periplasm] + hydron [cytosol]

20. Ferrichrome (minus Fe) secretion (to periplasm) (__Ecoli_panGEMs__FECRMUtpp)
   Ferrichrome minus Fe(III) [cytosol] + hydron [periplasm] → Ferrichrome minus Fe(III) [periplasm] + hydron [cytosol]

21. Ferrichrome (minus Fe) secretion (to extracellular) (__Ecoli_panGEMs__FECRMUtex)
   Ferrichrome minus Fe(III) [periplasm] + hydron [periplasm] → Ferrichrome minus Fe(III) [extracellular space] + hydron [cytosol]

22. Nitrite Reductase (Ubiquinole-8, periplasm) (__Ecoli_panGEMs__NTRIR3pp)
   2 hydron [periplasm] + nitrite [periplasm] + 3 ubiquinol-8 [cytosol] → 2 water [periplasm] + ammonium [periplasm] + 3 ubiquinone-8 [cytosol]
   Genes: GHDKKOLI_04417 and GHDKKOLI_04418 and GHDKKOLI_04419 and GHDKKOLI_04420

23. GlcNAc-anhMurNAc tripeptide transport in via proton symport (periplasm) (__Ecoli_panGEMs__AGM3Pt2pp)
   N-Acetyl-D-glucosamine(anhydrous)N-Acetylmuramyl-tripeptide [periplasm] + hydron [periplasm] → N-Acetyl-D-glucosamine(anhydrous)N-Acetylmuramyl-tripeptide [cytosol] + hydron [cytosol]
   Genes: GHDKKOLI_00452

24. GlcNAc-anhMurNAc tetrapeptide transport in via proton symport (periplasm) (__Ecoli_panGEMs__AGM4Pt2pp)
   N-Acetyl-D-glucosamine(anhydrous)N-Acetylmuramyl-tetrapeptide [periplasm] + hydron [periplasm] → N-Acetyl-D-glucosamine(anhydrous)N-Acetylmuramyl-tetrapeptide [cytosol] + hydron [cytosol]
   Genes: GHDKKOLI_00452

25. GlcNAc-anhMurNAc transport in via proton symport (periplasm) (__Ecoli_panGEMs__AGMt2pp)
   N-Acetyl-D-glucosamine(anhydrous)N-Acetylmuramic acid [periplasm] + hydron [periplasm] → N-Acetyl-D-glucosamine(anhydrous)N-Acetylmuramic acid [cytosol] + hydron [cytosol]
   Genes: GHDKKOLI_00452

26. Coprogen unloaded secretion (__Ecoli_panGEMs__CPGNUtpp)
   Coprogen unloaded (no Fe(III)) [cytosol] + hydron [periplasm] → Coprogen unloaded (no Fe(III)) [periplasm] + hydron [cytosol]

27. Coprogen unloaded secretion (extracellular) (__Ecoli_panGEMs__CPGNUtex)
   Coprogen unloaded (no Fe(III)) [periplasm] + hydron [periplasm] → Coprogen unloaded (no Fe(III)) [extracellular space] + hydron [cytosol]

28. Ferrichrome transport via ton system (extracellular) (__Ecoli_panGEMs__FECRMtonex)
   Ferrichrome [extracellular space] + hydron [periplasm] → Ferrichrome [periplasm] + hydron [cytosol]
   Genes: GHDKKOLI_01459 and GHDKKOLI_03315 and GHDKKOLI_03316 and GHDKKOLI_00147

29. Ferrichrome transport via ABC system (periplasm) (__Ecoli_panGEMs__FECRMabcpp)
   ATP(4-) [cytosol] + Ferrichrome [periplasm] + water [cytosol] → ADP(3-) [cytosol] + Ferrichrome [cytosol] + hydron [cytosol] + hydrogenphosphate [cytosol]
   Genes: GHDKKOLI_00150 and GHDKKOLI_00149 and GHDKKOLI_00148

30. Aerobactin transport via ton system (extracellular) (__Ecoli_panGEMs__ARBTNtonex)
   Aerobactin [extracellular space] + hydron [periplasm] → Aerobactin [periplasm] + hydron [cytosol]

31. Aerobactin transport via ABC system (periplasm) (__Ecoli_panGEMs__ARBTNabcpp)
   Aerobactin [periplasm] + ATP(4-) [cytosol] + water [cytosol] → ADP(3-) [cytosol] + Aerobactin [cytosol] + hydron [cytosol] + hydrogenphosphate [cytosol]
   Genes: GHDKKOLI_00148 and GHDKKOLI_00150 and GHDKKOLI_00149

32. Fe(III)hydroxamine transport via ton system (extracellular) (__Ecoli_panGEMs__FE3HOXtonex)
   Fe(III)hydroxamate [extracellular space] + hydron [periplasm] → Fe(III)hydroxamate [periplasm] + hydron [cytosol]
   Genes: GHDKKOLI_01459 and GHDKKOLI_03315 and GHDKKOLI_03316 and GHDKKOLI_00147

33. Ferric-dicitrate transport via ABC system (periplasm) (__Ecoli_panGEMs__FE3HOXabcpp)
   ATP(4-) [cytosol] + Fe(III)hydroxamate [periplasm] + water [cytosol] → ADP(3-) [cytosol] + Fe(III)hydroxamate [cytosol] + hydron [cytosol] + hydrogenphosphate [cytosol]
   Genes: GHDKKOLI_00148 and GHDKKOLI_00149 and GHDKKOLI_00150

34. Fe(III)hydroxamate unloaded secretion (__Ecoli_panGEMs__FE3HOXUtex)
   Fe(III)hydoxamate, unloaded [cytosol] + hydron [periplasm] → Fe(III)hydoxamate, unloaded [periplasm] + hydron [cytosol]

35. Ferric 2,3-dihydroxybenzoylserine transport via ton system (extracellular) (__Ecoli_panGEMs__FE3DHBZStonex)
   Ferric 2,3-dihydroxybenzoylserine [extracellular space] + hydron [periplasm] → Ferric 2,3-dihydroxybenzoylserine [periplasm] + hydron [cytosol]
   Genes: (GHDKKOLI_01459 and GHDKKOLI_03315 and GHDKKOLI_03316 and GHDKKOLI_00864) or (GHDKKOLI_01459 and GHDKKOLI_03315 and GHDKKOLI_03316 and GHDKKOLI_02422)

36. Ferroxamine transport via ton system (extracellular) (__Ecoli_panGEMs__FEOXAMtonex)
   Generic ferrioxamine-Fe-III [extracellular space] + hydron [periplasm] → Generic ferrioxamine-Fe-III [periplasm] + hydron [cytosol]
   Genes: GHDKKOLI_00147 and GHDKKOLI_01459 and GHDKKOLI_03315 and GHDKKOLI_03316

37. Ferroxamine transport via ABC system (periplasm) (__Ecoli_panGEMs__FEOXAMabcpp)
   ATP(4-) [cytosol] + Generic ferrioxamine-Fe-III [periplasm] + water [cytosol] → ADP(3-) [cytosol] + Generic ferrioxamine-Fe-III [cytosol] + hydron [cytosol] + hydrogenphosphate [cytosol]
   Genes: GHDKKOLI_00149 and GHDKKOLI_00150 and GHDKKOLI_00148

38. 2,3-diaminopropionate transport in via proton symport (__Ecoli_panGEMs__23DAPPAt2pp)
   2,3-diaminopropionate [periplasm] + hydron [periplasm] → 2,3-diaminopropionate [cytosol] + hydron [cytosol]

39. Fusidic acid transport via TolC system (__Ecoli_panGEMs__FUSAtpp)
   Fusidic acid [periplasm] + hydron [periplasm] → Fusidic acid [extracellular space] + hydron [cytosol]
   Genes: (GHDKKOLI_00494 and GHDKKOLI_03342 and GHDKKOLI_00493) or (GHDKKOLI_00494 and GHDKKOLI_03342 and GHDKKOLI_02715)

40. Fusidic acid transport via diffusion (extracellular to periplasm) (__Ecoli_panGEMs__FUSAtex)
   Fusidic acid [extracellular space] ⇌ Fusidic acid [periplasm]
   Genes: GHDKKOLI_02483 or GHDKKOLI_01088 or GHDKKOLI_01636 or GHDKKOLI_00261

41. Indole transport via proton symport, irreversible (periplasm) (INDOLEt2pp:2)
   hydron [periplasm] + 3H-indole [periplasm] → hydron [cytosol] + 3H-indole [cytosol]
   Genes: GHDKKOLI_03467

42. 1-O-methyl-Beta-D-glucuronate transport via proton symport (periplasm) (__Ecoli_panGEMs__METGLCURt2pp)
   hydron [periplasm] + 1-O-methyl-Beta-D-glucuronate [periplasm] → hydron [cytosol] + 1-O-methyl-Beta-D-glucuronate [cytosol]
   Genes: GHDKKOLI_01847

43. Nitrate reductase (Menaquinol-8) (periplasm) (__Ecoli_panGEMs__NO3R2bpp)
   menaquinol-8 [cytosol] + nitrate [periplasm] → water [periplasm] + menaquinone-8 [cytosol] + nitrite [periplasm]
   Genes: GHDKKOLI_02473 and GHDKKOLI_02470 and GHDKKOLI_02469

44. L-ascorbate transport via PEP:Pyr PTS (periplasm) (__Ecoli_panGEMs__ASCBptspp)
   L-ascorbic acid [periplasm] + phosphonatoenolpyruvate [cytosol] → L-ascorbate-6-phosphate [cytosol] + pyruvate [cytosol]
   Genes: GHDKKOLI_04625 and GHDKKOLI_04623 and GHDKKOLI_02669 and GHDKKOLI_02670 and GHDKKOLI_04624

45. Maltotriose transport via diffusion (extracellular to periplasm) irreversible (__Ecoli_panGEMs__MALTTRtexi)
   Maltotriose [extracellular space] → Maltotriose [periplasm]
   Genes: GHDKKOLI_04380

46. Maltotriose transport via ABC system (periplasm) (__Ecoli_panGEMs__MALTTRabcpp)
   ATP(4-) [cytosol] + water [cytosol] + Maltotriose [periplasm] → ADP(3-) [cytosol] + hydron [cytosol] + Maltotriose [cytosol] + hydrogenphosphate [cytosol]
   Genes: GHDKKOLI_04378 and GHDKKOLI_04379 and GHDKKOLI_04377 and GHDKKOLI_04376

47. MaltotetraoseMaltotriose transport via diffusion (extracellular to periplasm) irreversible (__Ecoli_panGEMs__MALTTTRtexi)
   Maltotetraose [extracellular space] → Maltotetraose [periplasm]
   Genes: GHDKKOLI_04380

48. Maltotetraose transport via ABC system (periplasm) (__Ecoli_panGEMs__MALTTTRabcpp)
   ATP(4-) [cytosol] + water [cytosol] + Maltotetraose [periplasm] → ADP(3-) [cytosol] + hydron [cytosol] + Maltotetraose [cytosol] + hydrogenphosphate [cytosol]
   Genes: GHDKKOLI_04377 and GHDKKOLI_04376 and GHDKKOLI_04378 and GHDKKOLI_04379

49. MaltopentaoseMaltotriose transport via diffusion (extracellular to periplasm) irreversible (__Ecoli_panGEMs__MALTPTtexi)
   Maltopentaose [extracellular space] → Maltopentaose [periplasm]
   Genes: GHDKKOLI_04380

50. Maltopentaose transport via ABC system (periplasm) (__Ecoli_panGEMs__MALTPTabcpp)
   ATP(4-) [cytosol] + water [cytosol] + Maltopentaose [periplasm] → ADP(3-) [cytosol] + hydron [cytosol] + Maltopentaose [cytosol] + hydrogenphosphate [cytosol]
   Genes: GHDKKOLI_04379 and GHDKKOLI_04376 and GHDKKOLI_04377 and GHDKKOLI_04378

51. Thiosulfate transport via diffusion (extracellular to periplasm) (__Ecoli_panGEMs__TSULtex)
   Thiosulfate [extracellular space] ⇌ Thiosulfate [periplasm]
   Genes: GHDKKOLI_00261 or GHDKKOLI_01088 or GHDKKOLI_01636 or GHDKKOLI_02483

52. Thiosulfate transport via ABC system (periplasm) (__Ecoli_panGEMs__TSULabcpp)
   ATP(4-) [cytosol] + water [cytosol] + Thiosulfate [periplasm] → ADP(3-) [cytosol] + hydron [cytosol] + hydrogenphosphate [cytosol] + Thiosulfate [cytosol]
   Genes: (GHDKKOLI_02677 and GHDKKOLI_02676 and GHDKKOLI_02678 and GHDKKOLI_04262) or (GHDKKOLI_02676 and GHDKKOLI_02679 and GHDKKOLI_02678 and GHDKKOLI_02677)

53. Lipid (cold) A transport via ABC system (periplasm) (__Ecoli_panGEMs__LIPACabcpp)
   ATP(4-) [cytosol] + water [cytosol] + Cold adapted KDO(2)-lipid (A) [cytosol] → ADP(3-) [cytosol] + hydron [cytosol] + Cold adapted KDO(2)-lipid (A) [periplasm] + hydrogenphosphate [cytosol]
   Genes: GHDKKOLI_01072

54. Cold lipid A transport via ABC system (periplasm to extracellular) (__Ecoli_panGEMs__CLIPAabctex)
   ATP(4-) [cytosol] + water [cytosol] + Cold adapted KDO(2)-lipid (A) [periplasm] → ADP(3-) [cytosol] + hydron [cytosol] + Cold adapted KDO(2)-lipid (A) [extracellular space] + hydrogenphosphate [cytosol]
   Genes: GHDKKOLI_04685 and GHDKKOLI_04684 and GHDKKOLI_03505 and GHDKKOLI_03507 and GHDKKOLI_03506 and GHDKKOLI_00054 and GHDKKOLI_00703

55. D-methionine transport via diffusion (extracellular to periplasm) (__Ecoli_panGEMs__METDtex)
   D-Methionine [extracellular space] ⇌ D-Methionine [periplasm]
   Genes: GHDKKOLI_00261 or GHDKKOLI_01088 or GHDKKOLI_01636 or GHDKKOLI_02483

56. D-methionine transport via ABC system (periplasm) (__Ecoli_panGEMs__METDabcpp)
   ATP(4-) [cytosol] + water [cytosol] + D-Methionine [periplasm] → ADP(3-) [cytosol] + hydron [cytosol] + D-Methionine [cytosol] + hydrogenphosphate [cytosol]
   Genes: GHDKKOLI_00196 and GHDKKOLI_00197 and GHDKKOLI_00195

57. 1,4-alpha-D-glucan transport via diffusion (extracellular to periplasm) irreversible (__Ecoli_panGEMs__14GLUCANtexi)
   1,4-alpha-D-glucan [extracellular space] → 1,4-alpha-D-glucan [periplasm]
   Genes: GHDKKOLI_04380

58. 1,4-alpha-D-glucan transport via ABC system (periplasm) (__Ecoli_panGEMs__14GLUCANabcpp)
   1,4-alpha-D-glucan [periplasm] + ATP(4-) [cytosol] + water [cytosol] → 1,4-alpha-D-glucan [cytosol] + ADP(3-) [cytosol] + hydron [cytosol] + hydrogenphosphate [cytosol]
   Genes: GHDKKOLI_04376 and GHDKKOLI_04378 and GHDKKOLI_04379 and GHDKKOLI_04377

59. LalaDgluMdapDala (pentapeptide) transport via diffusion (extracellular to periplasm) (__Ecoli_panGEMs__4PEPTtex)
   L-alanine-D-glutamate-meso-2,6-diaminoheptanedioate-D-alanine [extracellular space] ⇌ L-alanine-D-glutamate-meso-2,6-diaminoheptanedioate-D-alanine [periplasm]
   Genes: GHDKKOLI_00261 or GHDKKOLI_01088 or GHDKKOLI_01636 or GHDKKOLI_02483

60. Tetrapeptide (LalaDgluMdapDala) transport via ABC system (periplasm) (__Ecoli_panGEMs__4PEPTabcpp)
   L-alanine-D-glutamate-meso-2,6-diaminoheptanedioate-D-alanine [periplasm] + ATP(4-) [cytosol] + water [cytosol] → L-alanine-D-glutamate-meso-2,6-diaminoheptanedioate-D-alanine [cytosol] + ADP(3-) [cytosol] + hydron [cytosol] + hydrogenphosphate [cytosol]
   Genes: (GHDKKOLI_01449 and GHDKKOLI_01453 and GHDKKOLI_01450 and GHDKKOLI_01451 and GHDKKOLI_01452) or (GHDKKOLI_02446 and GHDKKOLI_02449 and GHDKKOLI_02447 and GHDKKOLI_02448)

61. LalaDgluMdap (tripeptide) transport via diffusion (extracellular to periplasm) (__Ecoli_panGEMs__3PEPTtex)
   L-alanine-D-glutamate-meso-2,6-diaminoheptanedioate [extracellular space] ⇌ L-alanine-D-glutamate-meso-2,6-diaminoheptanedioate [periplasm]
   Genes: GHDKKOLI_00261 or GHDKKOLI_01088 or GHDKKOLI_01636 or GHDKKOLI_02483

62. Tripeptide (LalaDgluMdap) transport via ABC system (periplasm) (__Ecoli_panGEMs__3PEPTabcpp)
   L-alanine-D-glutamate-meso-2,6-diaminoheptanedioate [periplasm] + ATP(4-) [cytosol] + water [cytosol] → L-alanine-D-glutamate-meso-2,6-diaminoheptanedioate [cytosol] + ADP(3-) [cytosol] + hydron [cytosol] + hydrogenphosphate [cytosol]
   Genes: (GHDKKOLI_01451 and GHDKKOLI_01453 and GHDKKOLI_01450 and GHDKKOLI_01617 and GHDKKOLI_01452) or (GHDKKOLI_02446 and GHDKKOLI_02449 and GHDKKOLI_02447 and GHDKKOLI_02448) or (GHDKKOLI_01451 and GHDKKOLI_01453 and GHDKKOLI_01452 and GHDKKOLI_01450 and GHDKKOLI_01449)

63. GlcNAc-anhMurNAc transport via diffusion (extracellular to periplasm) (__Ecoli_panGEMs__ANHGMtex)
   N-Acetyl-D-glucosamine(anhydrous)N-Acetylmuramic acid [extracellular space] ⇌ N-Acetyl-D-glucosamine(anhydrous)N-Acetylmuramic acid [periplasm]
   Genes: GHDKKOLI_00261 or GHDKKOLI_01088 or GHDKKOLI_01636 or GHDKKOLI_02483

64. Transport (cytoplasm to periplasm) (__Ecoli_panGEMs__ULA4Ntppi)
   Undecaprenyl phosphate-4-amino-4-deoxy-L-arabinose [cytosol] → Undecaprenyl phosphate-4-amino-4-deoxy-L-arabinose [periplasm]
   Genes: GHDKKOLI_02528 and GHDKKOLI_02527

65. 2-Acyl-sn-glycero-3-phosphoethanolamine (n-C12:0) transporter via facilitated diffusion (periplasm) (__Ecoli_panGEMs__2AGPE120tipp)
   2-Acyl-sn-glycero-3-phosphoethanolamine (n-C12:0) [periplasm] → 2-Acyl-sn-glycero-3-phosphoethanolamine (n-C12:0) [cytosol]
   Genes: GHDKKOLI_03054

66. 2-Acyl-sn-glycero-3-phosphatidate (n-C12:0) transporter via facilitated diffusion (periplasm) (__Ecoli_panGEMs__2AGPA120tipp)
   2-dodecanoyl-sn-glycerol 3-phosphate [periplasm] → 2-dodecanoyl-sn-glycerol 3-phosphate [cytosol]
   Genes: GHDKKOLI_03054

67. 2-Acyl-sn-glycero-3-phosphoglycerol (n-C18:0) transporter via facilitated diffusion (periplasm) (__Ecoli_panGEMs__2AGPG180tipp)
   2-Acyl-sn-glycero-3-phosphoglycerol (n-C18:0) [periplasm] → 2-Acyl-sn-glycero-3-phosphoglycerol (n-C18:0) [cytosol]
   Genes: GHDKKOLI_03054

68. 2-Acyl-sn-glycero-3-phosphoglycerol (n-C14:1) transporter via facilitated diffusion (periplasm) (__Ecoli_panGEMs__2AGPG141tipp)
   2-Acyl-sn-glycero-3-phosphoglycerol (n-C14:1) [periplasm] → 2-Acyl-sn-glycero-3-phosphoglycerol (n-C14:1) [cytosol]
   Genes: GHDKKOLI_03054

69. 2-Acyl-sn-glycero-3-phosphoglycerol (n-C16:1) transporter via facilitated diffusion (periplasm) (__Ecoli_panGEMs__2AGPG161tipp)
   2-Acyl-sn-glycero-3-phosphoglycerol (n-C16:1) [periplasm] → 2-Acyl-sn-glycero-3-phosphoglycerol (n-C16:1) [cytosol]
   Genes: GHDKKOLI_03054

70. 2-Acyl-sn-glycero-3-phosphoglycerol (n-C18:1) transporter via facilitated diffusion (periplasm) (__Ecoli_panGEMs__2AGPG181tipp)
   2-Acyl-sn-glycero-3-phosphoglycerol (n-C18:1) [periplasm] → 2-Acyl-sn-glycero-3-phosphoglycerol (n-C18:1) [cytosol]
   Genes: GHDKKOLI_03054

71. Phosphatidylglycerol transport via ABC system (n-C16:1, periplasm) (__Ecoli_panGEMs__PG161abcpp)
   ATP(4-) [cytosol] + water [cytosol] + Phosphatidylglycerol (dihexadec-9-enoyl, n-C16:1) [cytosol] → ADP(3-) [cytosol] + hydron [cytosol] + Phosphatidylglycerol (dihexadec-9-enoyl, n-C16:1) [periplasm] + hydrogenphosphate [cytosol]
   Genes: GHDKKOLI_01072

72. Phosphatidylglycerophosphate transport via ABC system (n-C12:0, periplasm) (__Ecoli_panGEMs__PGP120abcpp)
   ATP(4-) [cytosol] + water [cytosol] + Phosphatidylglycerophosphate (didodecanoyl, n-C12:0) [cytosol] → ADP(3-) [cytosol] + hydron [cytosol] + Phosphatidylglycerophosphate (didodecanoyl, n-C12:0) [periplasm] + hydrogenphosphate [cytosol]
   Genes: GHDKKOLI_01072